AGORA2 Staphylococcus aureus M1010: Tryptophan metabolism
Organism: Staphylococcus aureus M1010
9 reactions and 14 genes.

1. Acetyl Coenzyme A C-Acetyltransferase, EC 2.3.1.9
   2 Acetyl-CoA <=> Acetoacetyl-CoA + CoA  (cytosol)
   Genes: (U53_RS16710 or U53_RS16110 or U53_RS04340) or (U53_RS16710 or U53_RS04340)
   Rhea 21039; KEGG R00238; MetaNetX MNXR95194

2. anthranilate synthase, EC 4.1.3.27
   chorismate + L-glutamine => anthranilate + L-glutamate + H+ + Pyruvate  (cytosol)
   Genes: 1158708.3.867_1.peg or 1158708.3.868_2.peg
   MetaNetX MNXR32743

3. anthranilate phosphoribosyltransferase, EC 2.4.2.18
   anthranilate + 5-Phospho-alpha-D-ribose 1-diphosphate => Diphosphate + N-(5-Phospho-D-ribosyl)anthranilate  (cytosol)
   Genes: 1158708.3.869_5.peg
   MetaNetX MNXR68365

4. phosphoribosylanthranilate isomerase, EC 5.3.1.24
   N-(5-Phospho-D-ribosyl)anthranilate <=> 1-(2-Carboxyphenylamino)-1-deoxy-D-ribulose 5-phosphate  (cytosol)
   Genes: 1158708.3.871_6.peg
   MetaNetX MNXR4422

5. indole-3-glycerol-phosphate synthase, EC 4.1.1.48
   1-(2-Carboxyphenylamino)-1-deoxy-D-ribulose 5-phosphate + H+ => C-(3-Indolyl)-glycerol 3-phosphate + CO2 + H2O  (cytosol)
   Genes: 1158708.3.870_9.peg
   MetaNetX MNXR3091

6. tryptophan synthase (indoleglycerol phosphate), EC 4.2.1.20
   C-(3-Indolyl)-glycerol 3-phosphate + L-serine => Glyceraldehyde 3-phosphate + H2O + L-tryptophan  (cytosol)
   Genes: 1158708.3.872_11.peg or 1158708.3.873_10.peg
   MetaNetX MNXR7565

7. (1S,2R)-1-C-(indol-3-yl)glycerol 3-phosphate, EC 4.2.1.20
   C-(3-Indolyl)-glycerol 3-phosphate <=> Glyceraldehyde 3-phosphate + Indole  (cytosol)
   Genes: U53_RS08385 and U53_RS08390
   MetaNetX MNXR9546

8. tryptophan synthase (indole), EC 4.2.1.122, 4.2.1.20
   Indole + L-serine => H2O + L-tryptophan  (cytosol)
   Genes: U53_RS08385 and U53_RS08390

9. anthranilate synthase 2, EC 4.1.3.27
   chorismate + Ammonium => anthranilate + H2O + H+ + Pyruvate  (cytosol)
   Genes: U53_RS08365 and U53_RS08360
   MetaNetX MNXR81688

Genes: U53_RS16710, U53_RS16110, U53_RS04340, 1158708.3.869_5.peg, 1158708.3.867_1.peg, 1158708.3.868_2.peg, U53_RS08365, U53_RS08360, 1158708.3.870_9.peg, 1158708.3.871_6.peg, 1158708.3.872_11.peg, 1158708.3.873_10.peg, U53_RS08385, U53_RS08390